Pathway: Biosynthesis of secondary metabolites - Nostoc sp. PCC 7120 (part 1 of 3)
KEGG pathway ana01110
Organism: Nostoc sp. PCC 7120 (Prokaryotes > Bacteria > Cyanobacteriota > Nostoc)
Derived from the reference map by orthology, which does not show that the pathway is active here.
Class: Pathway map

[Tocopherol/tocotorienol biosynthesis, homogentisate + phytyl/geranylgeranyl-PP => tocopherol/tocotorienol (module M00112, complete in this genome)]
1) Phytyl diphosphate + Homogentisate <=> 2-Methyl-6-phytylquinol. Phytyl diphosphate + Homogentisate <=> 2-Methyl-6-phytylquinol + Diphosphate + CO2 (R07500, EC 2.5.1.115). Catalysed by homogentisate phytyltransferase / homogentisate geranylgeranyltransferase: alr3448.
2) 2-Methyl-6-phytylquinol <=> 2,3-Dimethyl-5-phytylquinol. 2-Methyl-6-phytylquinol + S-Adenosyl-L-methionine <=> 2,3-Dimethyl-5-phytylquinol + S-Adenosyl-L-homocysteine (R07501, EC 2.1.1.295). Catalysed by MPBQ/MSBQ methyltransferase: all2121.
3) 2,3-Dimethyl-5-phytylquinol <=> gamma-Tocopherol (R07502, EC 5.5.1.24). Catalysed by tocopherol cyclase: all0245.
4) gamma-Tocopherol <=> alpha-Tocopherol. S-Adenosyl-L-methionine + gamma-Tocopherol <=> S-Adenosyl-L-homocysteine + alpha-Tocopherol (R07236, EC 2.1.1.95). Catalysed by tocopherol O-methyltransferase: alr1803.
5) From the product of step 1: 2-Methyl-6-phytylquinol <=> delta-Tocopherol (R07503, EC 5.5.1.24). Catalysed by tocopherol cyclase: all0245.
6) delta-Tocopherol <=> beta-Tocopherol. delta-Tocopherol + S-Adenosyl-L-methionine <=> beta-Tocopherol + S-Adenosyl-L-homocysteine (R07504, EC 2.1.1.95). Catalysed by tocopherol O-methyltransferase: alr1803.
7) From the substrate of step 1: Geranylgeranyl diphosphate + Homogentisate <=> 6-Geranylgeranyl-2-methylbenzene-1,4-diol. Geranylgeranyl diphosphate + Homogentisate <=> Diphosphate + 6-Geranylgeranyl-2-methylbenzene-1,4-diol + CO2 (R10708, EC 2.5.1.116). Catalysed by homogentisate phytyltransferase / homogentisate geranylgeranyltransferase: alr3448.
8) 6-Geranylgeranyl-2-methylbenzene-1,4-diol <=> 6-Geranylgeranyl-2,3-dimethylbenzene-1,4-diol. S-Adenosyl-L-methionine + 6-Geranylgeranyl-2-methylbenzene-1,4-diol <=> S-Adenosyl-L-homocysteine + 6-Geranylgeranyl-2,3-dimethylbenzene-1,4-diol (R10710, EC 2.1.1.295). Catalysed by MPBQ/MSBQ methyltransferase: all2121.
9) 6-Geranylgeranyl-2,3-dimethylbenzene-1,4-diol <=> gamma-Tocotrienol. gamma-Tocotrienol <=> 6-Geranylgeranyl-2,3-dimethylbenzene-1,4-diol (R10624, EC 5.5.1.24). Catalysed by tocopherol cyclase: all0245.
10) gamma-Tocotrienol <=> alpha-Tocotrienol. S-Adenosyl-L-methionine + gamma-Tocotrienol <=> S-Adenosyl-L-homocysteine + alpha-Tocotrienol (R10491, EC 2.1.1.95). Catalysed by tocopherol O-methyltransferase: alr1803.
11) From the product of step 7: 6-Geranylgeranyl-2-methylbenzene-1,4-diol <=> delta-Tocotrienol. delta-Tocotrienol <=> 6-Geranylgeranyl-2-methylbenzene-1,4-diol (R10623, EC 5.5.1.24). Catalysed by tocopherol cyclase: all0245.
12) delta-Tocotrienol <=> beta-Tocotrienol. S-Adenosyl-L-methionine + delta-Tocotrienol <=> S-Adenosyl-L-homocysteine + beta-Tocotrienol (R10492, EC 2.1.1.95). Catalysed by tocopherol O-methyltransferase: alr1803.

[Lycopene biosynthesis, geranylgeranyl-PP => lycopene (module M00097, complete in this genome)]
1) Geranylgeranyl diphosphate <=> Prephytoene diphosphate. 2 Geranylgeranyl diphosphate <=> Diphosphate + Prephytoene diphosphate (R02065, EC 2.5.1.32). Catalysed by 15-cis-phytoene synthase: pys (alr1833).
2) Prephytoene diphosphate <=> 15-cis-Phytoene. Prephytoene diphosphate <=> Diphosphate + 15-cis-Phytoene (R04218, EC 2.5.1.32). Catalysed by 15-cis-phytoene synthase: pys.
3) 15-cis-Phytoene <=> 15,9'-dicis-Phytofluene. 15-cis-Phytoene + Plastoquinone <=> 15,9'-dicis-Phytofluene + Plastoquinol (R09653, EC 1.3.5.5). Catalysed by 15-cis-phytoene desaturase: pds (alr1832).
4) 15,9'-dicis-Phytofluene <=> 9,15,9'-tricis-zeta-Carotene. 15,9'-dicis-Phytofluene + Plastoquinone <=> 9,15,9'-tricis-zeta-Carotene + Plastoquinol (R09654, EC 1.3.5.5). Catalysed by 15-cis-phytoene desaturase: pds.
5) 9,15,9'-tricis-zeta-Carotene <=> 9,9'-dicis-zeta-Carotene (R09655, EC 5.2.1.12). Catalysed by zeta-carotene isomerase: alr3954.
6) 9,9'-dicis-zeta-Carotene <=> 7,9,9'-tricis-Neurosporene. 9,9'-dicis-zeta-Carotene + Quinone <=> 7,9,9'-tricis-Neurosporene + Hydroquinone (R09656, EC 1.3.5.6). Catalysed by zeta-carotene desaturase: crtQ (all2382).
7) 7,9,9'-tricis-Neurosporene <=> 7,9,7',9'-tetracis-Lycopene. 7,9,9'-tricis-Neurosporene + Quinone <=> 7,9,7',9'-tetracis-Lycopene + Hydroquinone (R09658, EC 1.3.5.6). Catalysed by zeta-carotene desaturase: crtQ.
8) 7,9,7',9'-tetracis-Lycopene <=> Lycopene (R07512, EC 5.2.1.13). Catalysed by prolycopene isomerase: alr2064.
9) From the product of step 2: 15-cis-Phytoene <=> all-trans-Phytofluene. 15-cis-Phytoene + Acceptor <=> all-trans-Phytofluene + Reduced acceptor (R09692, EC 1.3.99.28, 1.3.99.29, 1.3.99.31). Catalysed by phytoene desaturase: all7255.
10) all-trans-Phytofluene <=> all-trans-zeta-Carotene. all-trans-Phytofluene + Acceptor <=> all-trans-zeta-Carotene + Reduced acceptor (R04787, EC 1.3.5.5, 1.3.99.28, 1.3.99.29, 1.3.99.31). Catalysed by 15-cis-phytoene desaturase: pds; phytoene desaturase: all7255.
11) all-trans-zeta-Carotene <=> all-trans-Neurosporene. all-trans-zeta-Carotene + Reduced acceptor + Oxygen <=> all-trans-Neurosporene + 2 H2O + Acceptor (R04798, EC 1.3.5.6, 1.3.99.26, 1.3.99.28, 1.3.99.31). Catalysed by zeta-carotene desaturase: crtQ; phytoene desaturase: all7255.
12) all-trans-Neurosporene <=> Lycopene. all-trans-Neurosporene + Reduced acceptor + Oxygen <=> Lycopene + Acceptor + 2 H2O (R04800, EC 1.3.5.6, 1.3.99.26, 1.3.99.31). Catalysed by zeta-carotene desaturase: crtQ; phytoene desaturase: all7255.

[Heme biosynthesis, plants and bacteria, glutamate => heme (module M00121, complete in this genome)]
1) L-Glutamate <=> L-Glutamyl-tRNA(Glu). tRNA(Glu) + L-Glutamate + ATP <=> L-Glutamyl-tRNA(Glu) + Diphosphate + AMP (R05578, EC 6.1.1.17). Catalysed by glutamyl-tRNA synthetase: gltX (all3205).
2) L-Glutamyl-tRNA(Glu) <=> (S)-4-Amino-5-oxopentanoate. L-Glutamyl-tRNA(Glu) + NADPH + H+ <=> (S)-4-Amino-5-oxopentanoate + tRNA(Glu) + NADP+ (R04109, EC 1.2.1.70). Catalysed by glutamyl-tRNA reductase: hemA (alr1042).
3) (S)-4-Amino-5-oxopentanoate <=> 5-Aminolevulinate. 5-Aminolevulinate <=> (S)-4-Amino-5-oxopentanoate (R02272, EC 5.4.3.8). Catalysed by glutamate-1-semialdehyde 2,1-aminomutase: alr3265.
4) 5-Aminolevulinate <=> Porphobilinogen. 2 5-Aminolevulinate <=> Porphobilinogen + 2 H2O (R00036, EC 4.2.1.24). Catalysed by porphobilinogen synthase: all4725, alr4380.
5) Porphobilinogen <=> Hydroxymethylbilane. 4 Porphobilinogen + H2O <=> Hydroxymethylbilane + 4 Ammonia (R00084, EC 2.5.1.61). Catalysed by hydroxymethylbilane synthase: alr1878.
6) Hydroxymethylbilane <=> Uroporphyrinogen III. Hydroxymethylbilane <=> Uroporphyrinogen III + H2O (R03165, EC 4.2.1.75). Catalysed by uroporphyrinogen-III synthase: hemD (all0287); uroporphyrinogen III methyltransferase / synthase: alr3450.
7) Uroporphyrinogen III <=> Coproporphyrinogen III. Uroporphyrinogen III <=> Coproporphyrinogen III + 4 CO2 (R03197, EC 4.1.1.37). Catalysed by uroporphyrinogen decarboxylase: hemE (all3909).
8) Coproporphyrinogen III <=> Protoporphyrinogen IX. Coproporphyrinogen III + Oxygen <=> Protoporphyrinogen IX + 2 CO2 + 2 H2O (R03220, EC 1.3.3.3). Catalysed by coproporphyrinogen III oxidase: hemF (all0650), all1357. Alternatively: Coproporphyrinogen III + 2 S-Adenosyl-L-methionine <=> Protoporphyrinogen IX + 2 CO2 + 2 L-Methionine + 2 5'-Deoxyadenosine (R06895, EC 1.3.98.3). Catalysed by oxygen-independent coproporphyrinogen III oxidase: alr3126.
9) Protoporphyrinogen IX => Protoporphyrin. Protoporphyrinogen IX + 3 Acceptor <=> Protoporphyrin + 3 Reduced acceptor (R12605, EC 1.3.99.-). Catalysed by protoporphyrinogen IX oxidase: alr5217.
10) Protoporphyrin <=> Heme. Protoporphyrin + Fe2+ <=> Heme + 2 H+ (R00310, EC 4.98.1.1). Catalysed by protoporphyrin/coproporphyrin ferrochelatase: alr3751, alr4616.

[Phylloquinone biosynthesis, chorismate (+ phytyl-PP) => phylloquinol (module M00932, complete in this genome)]
1) Chorismate <=> Isochorismate (R01717, EC 5.4.4.2). Catalysed by menaquinone-specific isochorismate synthase: all0032.
2) Isochorismate <=> 2-Succinyl-5-enolpyruvyl-6-hydroxy-3-cyclohexene-1-carboxylate. Isochorismate + 2-Oxoglutarate <=> 2-Succinyl-5-enolpyruvyl-6-hydroxy-3-cyclohexene-1-carboxylate + CO2 (R08165, EC 2.2.1.9). Catalysed by 2-succinyl-5-enolpyruvyl-6-hydroxy-3-cyclohexene-1-carboxylate synthase: menD (alr0312).
3) 2-Succinyl-5-enolpyruvyl-6-hydroxy-3-cyclohexene-1-carboxylate <=> (1R,6R)-6-Hydroxy-2-succinylcyclohexa-2,4-diene-1-carboxylate. 2-Succinyl-5-enolpyruvyl-6-hydroxy-3-cyclohexene-1-carboxylate <=> (1R,6R)-6-Hydroxy-2-succinylcyclohexa-2,4-diene-1-carboxylate + Pyruvate (R08166, EC 4.2.99.20). Catalysed by 2-succinyl-6-hydroxy-2,4-cyclohexadiene-1-carboxylate synthase: all2753.
4) (1R,6R)-6-Hydroxy-2-succinylcyclohexa-2,4-diene-1-carboxylate <=> 2-Succinylbenzoate. 2-Succinylbenzoate + H2O <=> (1R,6R)-6-Hydroxy-2-succinylcyclohexa-2,4-diene-1-carboxylate (R04031, EC 4.2.1.113). Catalysed by o-succinylbenzoate synthase: menC (alr0034).
5) 2-Succinylbenzoate <=> 2-Succinylbenzoyl-CoA. ATP + 2-Succinylbenzoate + CoA <=> AMP + Diphosphate + 2-Succinylbenzoyl-CoA (R04030, EC 6.2.1.26). Catalysed by o-succinylbenzoate---CoA ligase: menE (alr0035).
6) 2-Succinylbenzoyl-CoA <=> 1,4-Dihydroxy-2-naphthoyl-CoA. 2-Succinylbenzoyl-CoA <=> 1,4-Dihydroxy-2-naphthoyl-CoA + H2O (R07263, EC 4.1.3.36). Catalysed by naphthoate synthase: all2347.
7) 1,4-Dihydroxy-2-naphthoyl-CoA <=> 1,4-Dihydroxy-2-naphthoate. 1,4-Dihydroxy-2-naphthoyl-CoA + H2O <=> 1,4-Dihydroxy-2-naphthoate + CoA (R07262, EC 3.1.2.28). Catalysed by 1,4-dihydroxy-2-naphthoyl-CoA hydrolase: alr2465.
8) 1,4-Dihydroxy-2-naphthoate => 2-Carboxy-1,4-naphthoquinone. Reaction R12254. No gene is listed for this step.
9) 2-Carboxy-1,4-naphthoquinone + Phytyl diphosphate <=> 2-Phytyl-1,4-naphthoquinone. Phytyl diphosphate + 2-Carboxy-1,4-naphthoquinone <=> 2-Phytyl-1,4-naphthoquinone + Diphosphate + CO2 (R12255, EC 2.5.1.130). Catalysed by 2-carboxy-1,4-naphthoquinone phytyltransferase: menA (alr0033).
10) 2-Phytyl-1,4-naphthoquinone <=> Demethylphylloquinol. 2-Phytyl-1,4-naphthoquinone + NADPH + H+ <=> Demethylphylloquinol + NADP+ (R11061, EC 1.6.5.12). Catalysed by demethylphylloquinone reductase: alr4094.
11) Demethylphylloquinol <=> Phylloquinol. Demethylphylloquinol + S-Adenosyl-L-methionine <=> Phylloquinol + S-Adenosyl-L-homocysteine (R04994, EC 2.1.1.329). Catalysed by demethylphylloquinol methyltransferase: alr5252.

[C5 isoprenoid biosynthesis, non-mevalonate pathway (module M00096, complete in this genome)]
1) D-Glyceraldehyde 3-phosphate + Pyruvate <=> 1-Deoxy-D-xylulose 5-phosphate. Pyruvate + D-Glyceraldehyde 3-phosphate <=> 1-Deoxy-D-xylulose 5-phosphate + CO2 (R05636, EC 2.2.1.7). Catalysed by 1-deoxy-D-xylulose-5-phosphate synthase: alr0599.
2) 1-Deoxy-D-xylulose 5-phosphate <=> 2-C-Methyl-D-erythritol 4-phosphate. 2-C-Methyl-D-erythritol 4-phosphate + NADP+ <=> 1-Deoxy-D-xylulose 5-phosphate + NADPH + H+ (R05688, EC 1.1.1.267). Catalysed by 1-deoxy-D-xylulose-5-phosphate reductoisomerase: alr4351.
3) 2-C-Methyl-D-erythritol 4-phosphate <=> 4-(Cytidine 5'-diphospho)-2-C-methyl-D-erythritol. 2-C-Methyl-D-erythritol 4-phosphate + CTP <=> 4-(Cytidine 5'-diphospho)-2-C-methyl-D-erythritol + Diphosphate (R05633, EC 2.7.7.60). Catalysed by 2-C-methyl-D-erythritol 4-phosphate cytidylyltransferase: all5167.
4) 4-(Cytidine 5'-diphospho)-2-C-methyl-D-erythritol <=> 2-Phospho-4-(cytidine 5'-diphospho)-2-C-methyl-D-erythritol. 4-(Cytidine 5'-diphospho)-2-C-methyl-D-erythritol + ATP <=> 2-Phospho-4-(cytidine 5'-diphospho)-2-C-methyl-D-erythritol + ADP (R05634, EC 2.7.1.148). Catalysed by 4-diphosphocytidyl-2-C-methyl-D-erythritol kinase: alr3230.
5) 2-Phospho-4-(cytidine 5'-diphospho)-2-C-methyl-D-erythritol <=> 2-C-Methyl-D-erythritol 2,4-cyclodiphosphate. 2-Phospho-4-(cytidine 5'-diphospho)-2-C-methyl-D-erythritol <=> 2-C-Methyl-D-erythritol 2,4-cyclodiphosphate + CMP (R05637, EC 4.6.1.12). Catalysed by 2-C-methyl-D-erythritol 2,4-cyclodiphosphate synthase: alr3883.
6) 2-C-Methyl-D-erythritol 2,4-cyclodiphosphate <=> 1-Hydroxy-2-methyl-2-butenyl 4-diphosphate. 2-C-Methyl-D-erythritol 2,4-cyclodiphosphate + 2 Reduced ferredoxin <=> 1-Hydroxy-2-methyl-2-butenyl 4-diphosphate + H2O + 2 Oxidized ferredoxin (R08689, EC 1.17.7.1). Catalysed by (E)-4-hydroxy-3-methylbut-2-enyl-diphosphate synthase: all2501. Alternatively: 1-Hydroxy-2-methyl-2-butenyl 4-diphosphate + H2O + Oxidized flavodoxin <=> 2-C-Methyl-D-erythritol 2,4-cyclodiphosphate + Reduced flavodoxin (R10859, EC 1.17.7.3). Catalysed by (E)-4-hydroxy-3-methylbut-2-enyl-diphosphate synthase: all2501.
7) 1-Hydroxy-2-methyl-2-butenyl 4-diphosphate <=> Isopentenyl diphosphate. 1-Hydroxy-2-methyl-2-butenyl 4-diphosphate + 2 Reduced ferredoxin + 2 H+ <=> Isopentenyl diphosphate + 2 Oxidized ferredoxin + H2O (R05884, EC 1.17.7.4). Catalysed by 4-hydroxy-3-methylbut-2-en-1-yl diphosphate reductase: all0985.
8) Isopentenyl diphosphate <=> Dimethylallyl diphosphate (R01123, EC 5.3.3.2). Catalysed by isopentenyl-diphosphate Delta-isomerase: all4591.

[Lysine biosynthesis, DAP aminotransferase pathway, aspartate => lysine (module M00527, complete in this genome)]
1) L-Aspartate <=> 4-Phospho-L-aspartate. ATP + L-Aspartate <=> ADP + 4-Phospho-L-aspartate (R00480, EC 2.7.2.4). Catalysed by aspartate kinase: alr3644.
2) 4-Phospho-L-aspartate <=> L-Aspartate 4-semialdehyde. L-Aspartate 4-semialdehyde + Orthophosphate + NADP+ <=> 4-Phospho-L-aspartate + NADPH + H+ (R02291, EC 1.2.1.11). Catalysed by aspartate-semialdehyde dehydrogenase: all3680.
3) L-Aspartate 4-semialdehyde <=> (2S,4S)-4-Hydroxy-2,3,4,5-tetrahydrodipicolinate. L-Aspartate 4-semialdehyde + Pyruvate <=> (2S,4S)-4-Hydroxy-2,3,4,5-tetrahydrodipicolinate + H2O (R10147, EC 4.3.3.7). Catalysed by 4-hydroxy-tetrahydrodipicolinate synthase: all3679.
4) (2S,4S)-4-Hydroxy-2,3,4,5-tetrahydrodipicolinate <=> 2,3,4,5-Tetrahydrodipicolinate. 2,3,4,5-Tetrahydrodipicolinate + NAD+ + H2O <=> (2S,4S)-4-Hydroxy-2,3,4,5-tetrahydrodipicolinate + NADH + H+ (R04198, EC 1.17.1.8). Catalysed by 4-hydroxy-tetrahydrodipicolinate reductase: alr2542. Alternatively: 2,3,4,5-Tetrahydrodipicolinate + NADP+ + H2O <=> (2S,4S)-4-Hydroxy-2,3,4,5-tetrahydrodipicolinate + NADPH + H+ (R04199, EC 1.17.1.8). Catalysed by 4-hydroxy-tetrahydrodipicolinate reductase: alr2542.
5) 2,3,4,5-Tetrahydrodipicolinate <=> LL-2,6-Diaminoheptanedioate. LL-2,6-Diaminoheptanedioate + 2-Oxoglutarate <=> 2,3,4,5-Tetrahydrodipicolinate + L-Glutamate + H2O (R07613, EC 2.6.1.83). Catalysed by LL-diaminopimelate aminotransferase: all4327, alr2765, alr5103.
6) LL-2,6-Diaminoheptanedioate <=> meso-2,6-Diaminoheptanedioate (R02735, EC 5.1.1.7). Catalysed by diaminopimelate epimerase: alr2048, dapF (alr4841).
7) meso-2,6-Diaminoheptanedioate <=> L-Lysine. meso-2,6-Diaminoheptanedioate <=> L-Lysine + CO2 (R00451, EC 4.1.1.20). Catalysed by diaminopimelate decarboxylase: all2997.

[Tryptophan biosynthesis, chorismate => tryptophan (module M00023, complete in this genome)]
1) Chorismate <=> Anthranilate. Chorismate + Ammonia <=> Anthranilate + Pyruvate + H2O (R00985, EC 4.1.3.27). Catalysed by anthranilate synthase component I: all0328; anthranilate synthase component II: trpG (all0269); anthranilate synthase: trpE (all0414), trpE (alr3233). Alternatively: Chorismate + L-Glutamine <=> Anthranilate + Pyruvate + L-Glutamate (R00986, EC 4.1.3.27). Catalysed by anthranilate synthase component I: all0328; anthranilate synthase component II: trpG; anthranilate synthase: trpE.
2) Anthranilate <=> N-(5-Phospho-D-ribosyl)anthranilate. N-(5-Phospho-D-ribosyl)anthranilate + Diphosphate <=> Anthranilate + 5-Phospho-alpha-D-ribose 1-diphosphate (R01073, EC 2.4.2.18). Catalysed by anthranilate phosphoribosyltransferase: trpD (all0409), trpD (alr1153).
3) N-(5-Phospho-D-ribosyl)anthranilate <=> 1-(2-Carboxyphenylamino)-1-deoxy-D-ribulose 5-phosphate (R03509, EC 5.3.1.24). Catalysed by phosphoribosylanthranilate isomerase: all5288.
4) 1-(2-Carboxyphenylamino)-1-deoxy-D-ribulose 5-phosphate <=> Indoleglycerol phosphate. 1-(2-Carboxyphenylamino)-1-deoxy-D-ribulose 5-phosphate <=> Indoleglycerol phosphate + CO2 + H2O (R03508, EC 4.1.1.48). Catalysed by indole-3-glycerol phosphate synthase: trpC (all0413), trpC (alr3235), trpC (alr4746).
5) Indoleglycerol phosphate <=> L-Tryptophan. L-Serine + Indoleglycerol phosphate <=> L-Tryptophan + D-Glyceraldehyde 3-phosphate + H2O (R02722, EC 4.2.1.20). Catalysed by tryptophan synthase alpha chain: trpA (all0411), trpA (alr4811); tryptophan synthase beta chain: trpB (all0410), trpB (all3794).

[Threonine biosynthesis, aspartate => homoserine => threonine (module M00018, complete in this genome)]
1) L-Aspartate <=> 4-Phospho-L-aspartate. Reaction R00480 (alr3644), as in step 1 of module M00527.
2) 4-Phospho-L-aspartate <=> L-Aspartate 4-semialdehyde. Reaction R02291 (all3680), as in step 2 of module M00527.
3) L-Aspartate 4-semialdehyde <=> L-Homoserine. L-Homoserine + NAD+ <=> L-Aspartate 4-semialdehyde + NADH + H+ (R01773, EC 1.1.1.3). Catalysed by homoserine dehydrogenase: thrA (all4120). Alternatively: L-Homoserine + NADP+ <=> L-Aspartate 4-semialdehyde + NADPH + H+ (R01775, EC 1.1.1.3). Catalysed by homoserine dehydrogenase: thrA.
4) L-Homoserine <=> O-Phospho-L-homoserine. ATP + L-Homoserine <=> ADP + O-Phospho-L-homoserine (R01771, EC 2.7.1.39). Catalysed by homoserine kinase: thrB (alr0346).
5) O-Phospho-L-homoserine <=> L-Threonine. O-Phospho-L-homoserine + H2O <=> L-Threonine + Orthophosphate (R01466, EC 4.2.3.1). Catalysed by threonine synthase: thrC (all2072), thrC (alr3293).

[Ornithine-ammonia cycle (module M00978, complete in this genome)]
1) Ammonia <=> L-Glutamine. ATP + L-Glutamate + Ammonia <=> ADP + Orthophosphate + L-Glutamine (R00253, EC 6.3.1.2). Catalysed by glutamine synthetase: glnA (alr2328).
2) L-Glutamine <=> Carbamoyl phosphate. 2 ATP + L-Glutamine + HCO3- + H2O <=> 2 ADP + Orthophosphate + L-Glutamate + Carbamoyl phosphate (R00575, EC 6.3.5.5). Catalysed by carbamoyl-phosphate synthase large subunit: alr3809; carbamoyl-phosphate synthase small subunit: alr1155.
3) Carbamoyl phosphate <=> L-Citrulline. Carbamoyl phosphate + L-Ornithine <=> Orthophosphate + L-Citrulline (R01398, EC 2.1.3.3). Catalysed by ornithine carbamoyltransferase: alr4907.
4) L-Citrulline <=> N-(L-Arginino)succinate. ATP + L-Citrulline + L-Aspartate <=> AMP + Diphosphate + N-(L-Arginino)succinate (R01954, EC 6.3.4.5). Catalysed by argininosuccinate synthase: argG (alr4798).
5) N-(L-Arginino)succinate <=> L-Arginine. N-(L-Arginino)succinate <=> Fumarate + L-Arginine (R01086, EC 4.3.2.1). Catalysed by argininosuccinate lyase: alr3887.
6) L-Arginine <=> CO2 + Ammonia. L-Arginine + 2 H2O <=> L-Ornithine + CO2 + 2 Ammonia (R13308, EC 3.5.3.27). Catalysed by arginine dihydrolase / ornithine cyclodeaminase: alr4995.

[Leucine biosynthesis, 2-oxoisovalerate => 2-oxoisocaproate (module M00432, complete in this genome)]
1) 3-Methyl-2-oxobutanoic acid + Acetyl-CoA <=> alpha-Isopropylmalate. alpha-Isopropylmalate + CoA <=> Acetyl-CoA + 3-Methyl-2-oxobutanoic acid + H2O (R01213, EC 2.3.3.13). Catalysed by 2-isopropylmalate synthase: leuA (alr3522), leuA (alr4840).
2) alpha-Isopropylmalate <=> (2R,3S)-3-Isopropylmalate. alpha-Isopropylmalate <=> 2-Isopropylmaleate + H2O (R03968, EC 4.2.1.33). Catalysed by 3-isopropylmalate/(R)-2-methylmalate dehydratase large subunit: leuC (all1417); 3-isopropylmalate/(R)-2-methylmalate dehydratase small subunit: leuD (all1416). Then: (2R,3S)-3-Isopropylmalate <=> 2-Isopropylmaleate + H2O (R04001, EC 4.2.1.33). Catalysed by 3-isopropylmalate/(R)-2-methylmalate dehydratase large subunit: leuC; 3-isopropylmalate/(R)-2-methylmalate dehydratase small subunit: leuD.
3) (2R,3S)-3-Isopropylmalate => 4-Methyl-2-oxopentanoate. (2R,3S)-3-Isopropylmalate + NAD+ <=> (2S)-2-Isopropyl-3-oxosuccinate + NADH + H+ (R04426, EC 1.1.1.85). Catalysed by 3-isopropylmalate dehydrogenase: leuB (alr1313). Then: 4-Methyl-2-oxopentanoate + CO2 <=> (2S)-2-Isopropyl-3-oxosuccinate (R01652). Non-enzymatic.

[dTDP-L-Rha biosynthesis, Glc-1P => dTDP-L-Rha (module M00793, complete in this genome)]
1) D-Glucose 1-phosphate <=> dTDP-glucose. dTTP + D-Glucose 1-phosphate <=> Diphosphate + dTDP-glucose (R02328, EC 2.7.7.24). Catalysed by glucose-1-phosphate thymidylyltransferase: alr4491.
2) dTDP-glucose <=> dTDP-4-oxo-6-deoxy-D-glucose. dTDP-glucose <=> dTDP-4-oxo-6-deoxy-D-glucose + H2O (R06513, EC 4.2.1.46). Catalysed by dTDP-glucose 4,6-dehydratase: rfbB (alr0038).
3) dTDP-4-oxo-6-deoxy-D-glucose <=> dTDP-4-dehydro-beta-L-rhamnose (R06514, EC 5.1.3.13). Catalysed by dTDP-4-dehydrorhamnose 3,5-epimerase: rfbC (alr2830), rfbC (alr4489).
4) dTDP-4-dehydro-beta-L-rhamnose <=> dTDP-L-rhamnose. dTDP-L-rhamnose + NADP+ <=> dTDP-4-dehydro-beta-L-rhamnose + NADPH + H+ (R02777, EC 1.1.1.133). Catalysed by dTDP-4-dehydrorhamnose reductase: alr3336, rfbD (alr4490).

[Zeaxanthin biosynthesis, lycopene => beta-carotene => zeaxanthin (module M01045, complete in this genome)]
1) Lycopene <=> gamma-Carotene (R05341, EC 5.5.1.19). Catalysed by lycopene cyclase CruA: alr3524; lycopene cyclase CruP: alr0920.
2) gamma-Carotene <=> beta-Carotene (R03824, EC 5.5.1.19). Catalysed by lycopene cyclase CruA: alr3524; lycopene cyclase CruP: alr0920.
3) beta-Carotene <=> beta-Cryptoxanthin. beta-Carotene + 2 Reduced ferredoxin + H+ + Oxygen <=> beta-Cryptoxanthin + 2 Oxidized ferredoxin + H2O (R07558, EC 1.14.13.-). Catalysed by beta-carotene hydroxylase: alr4009.
4) beta-Cryptoxanthin <=> Zeaxanthin. beta-Cryptoxanthin + 2 Reduced ferredoxin + H+ + Oxygen <=> Zeaxanthin + 2 Oxidized ferredoxin + H2O (R07559, EC 1.14.13.-). Catalysed by beta-carotene hydroxylase: alr4009.

[C10-C20 isoprenoid biosynthesis, bacteria (module M00364, complete in this genome)]
1) Dimethylallyl diphosphate + Isopentenyl diphosphate <=> Geranyl diphosphate. Dimethylallyl diphosphate + Isopentenyl diphosphate <=> Diphosphate + Geranyl diphosphate (R01658, EC 2.5.1.1). Catalysed by geranylgeranyl diphosphate synthase, type II: alr0213.
2) Geranyl diphosphate + Isopentenyl diphosphate <=> trans,trans-Farnesyl diphosphate. Geranyl diphosphate + Isopentenyl diphosphate <=> Diphosphate + trans,trans-Farnesyl diphosphate (R02003, EC 2.5.1.10). Catalysed by geranylgeranyl diphosphate synthase, type II: alr0213.
3) trans,trans-Farnesyl diphosphate + Isopentenyl diphosphate <=> Geranylgeranyl diphosphate. trans,trans-Farnesyl diphosphate + Isopentenyl diphosphate <=> Diphosphate + Geranylgeranyl diphosphate (R02061, EC 2.5.1.29). Catalysed by geranylgeranyl diphosphate synthase, type II: alr0213.

[Cysteine biosynthesis, serine => cysteine (module M00021, complete in this genome)]
1) L-Serine <=> O-Acetyl-L-serine. L-Serine + Acetyl-CoA <=> O-Acetyl-L-serine + CoA (R00586, EC 2.3.1.30). Catalysed by serine O-acetyltransferase: all4037, alr1404.
2) O-Acetyl-L-serine + Hydrogen sulfide <=> L-Cysteine. O-Acetyl-L-serine + Hydrogen sulfide <=> L-Cysteine + Acetate (R00897, EC 2.5.1.47). Catalysed by cysteine synthase: all2521, alr4416, alr4552.

[Histidine biosynthesis, PRPP => histidine (module M00026, partly present)]
1) 5-Phospho-alpha-D-ribose 1-diphosphate <=> 1-(5-Phospho-D-ribosyl)-ATP. 1-(5-Phospho-D-ribosyl)-ATP + Diphosphate <=> ATP + 5-Phospho-alpha-D-ribose 1-diphosphate (R01071, EC 2.4.2.17). Catalysed by ATP phosphoribosyltransferase: alr1965; ATP phosphoribosyltransferase regulatory subunit: hisS (all2915).
2) 1-(5-Phospho-D-ribosyl)-ATP <=> Phosphoribosyl-AMP. 1-(5-Phospho-D-ribosyl)-ATP + H2O <=> Phosphoribosyl-AMP + Diphosphate (R04035, EC 3.6.1.31). Catalysed by phosphoribosyl-AMP cyclohydrolase / phosphoribosyl-ATP pyrophosphohydrolase: all3263.
3) Phosphoribosyl-AMP <=> 5-(5-Phospho-D-ribosylaminoformimino)-1-(5-phosphoribosyl)-imidazole-4-carboxamide. Phosphoribosyl-AMP + H2O <=> 5-(5-Phospho-D-ribosylaminoformimino)-1-(5-phosphoribosyl)-imidazole-4-carboxamide (R04037, EC 3.5.4.19). Catalysed by phosphoribosyl-AMP cyclohydrolase / phosphoribosyl-ATP pyrophosphohydrolase: all3263.
4) 5-(5-Phospho-D-ribosylaminoformimino)-1-(5-phosphoribosyl)-imidazole-4-carboxamide <=> N-(5'-Phospho-D-1'-ribulosylformimino)-5-amino-1-(5''-phospho-D-ribosyl)-4-imidazolecarboxamide (R04640, EC 5.3.1.16). Catalysed by phosphoribosylformimino-5-aminoimidazole carboxamide ribotide isomerase: hisA (all4506).
5) N-(5'-Phospho-D-1'-ribulosylformimino)-5-amino-1-(5''-phospho-D-ribosyl)-4-imidazolecarboxamide <=> D-erythro-1-(Imidazol-4-yl)glycerol 3-phosphate. N-(5'-Phospho-D-1'-ribulosylformimino)-5-amino-1-(5''-phospho-D-ribosyl)-4-imidazolecarboxamide + L-Glutamine <=> D-erythro-1-(Imidazol-4-yl)glycerol 3-phosphate + 1-(5'-Phosphoribosyl)-5-amino-4-imidazolecarboxamide + L-Glutamate (R04558, EC 4.3.2.10). Catalysed by imidazole glycerol-phosphate synthase subunit HisF: hisF (alr2895); imidazole glycerol-phosphate synthase subunit HisH: all1368.
6) D-erythro-1-(Imidazol-4-yl)glycerol 3-phosphate <=> 3-(Imidazol-4-yl)-2-oxopropyl phosphate. D-erythro-1-(Imidazol-4-yl)glycerol 3-phosphate <=> 3-(Imidazol-4-yl)-2-oxopropyl phosphate + H2O (R03457, EC 4.2.1.19). Catalysed by imidazoleglycerol-phosphate dehydratase: hisB (all4390).
7) 3-(Imidazol-4-yl)-2-oxopropyl phosphate <=> L-Histidinol phosphate. L-Histidinol phosphate + 2-Oxoglutarate <=> 3-(Imidazol-4-yl)-2-oxopropyl phosphate + L-Glutamate (R03243, EC 2.6.1.9). Catalysed by histidinol-phosphate aminotransferase: hisC (all4966), hisC (alr2092).
8) L-Histidinol phosphate <=> L-Histidinol. Reaction R03013. No gene is listed for this step.
9) L-Histidinol <=> L-Histidinal. L-Histidinol + NAD+ <=> L-Histidinal + NADH + H+ (R03012, EC 1.1.1.23). Catalysed by histidinol dehydrogenase: hisD (all1591), hisD (alr3056).
10) L-Histidinal <=> L-Histidine. L-Histidinal + H2O + NAD+ <=> L-Histidine + NADH + H+ (R01163, EC 1.1.1.23). Catalysed by histidinol dehydrogenase: hisD.

[Valine/isoleucine biosynthesis, pyruvate => valine / 2-oxobutanoate => isoleucine (module M00019, partly present)]
1) Pyruvate <=> (S)-2-Acetolactate. (S)-2-Acetolactate + CO2 <=> 2 Pyruvate (R00226, EC 2.2.1.6). Catalysed by acetolactate synthase I/II/III large subunit: ilvB (all3555), ilvG (all4613); acetolactate synthase I/III small subunit: ilvN (alr4627).
2) (S)-2-Acetolactate <=> 3-Hydroxy-3-methyl-2-oxobutanoic acid (R05071, EC 1.1.1.86). Catalysed by ketol-acid reductoisomerase: all2315.
3) 3-Hydroxy-3-methyl-2-oxobutanoic acid <=> (R)-2,3-Dihydroxy-3-methylbutanoate. (R)-2,3-Dihydroxy-3-methylbutanoate + NADP+ <=> 3-Hydroxy-3-methyl-2-oxobutanoic acid + NADPH + H+ (R04440, EC 1.1.1.86). Catalysed by ketol-acid reductoisomerase: all2315.
- Alternative to steps 2-3: (S)-2-Acetolactate => (R)-2,3-Dihydroxy-3-methylbutanoate. (R)-2,3-Dihydroxy-3-methylbutanoate + NADP+ <=> (S)-2-Acetolactate + NADPH + H+ (R04439, EC 1.1.1.86). Catalysed by ketol-acid reductoisomerase: all2315.
4) (R)-2,3-Dihydroxy-3-methylbutanoate <=> 3-Methyl-2-oxobutanoic acid. (R)-2,3-Dihydroxy-3-methylbutanoate <=> 3-Methyl-2-oxobutanoic acid + H2O (R04441, EC 4.2.1.9). Catalysed by dihydroxy-acid dehydratase: alr2771.
5) 3-Methyl-2-oxobutanoic acid <=> L-Valine. Reaction R01214. No gene is listed for this step.
6) New starting compound: 2-Oxobutanoate <=> (S)-2-Aceto-2-hydroxybutanoate. Pyruvate + 2-Oxobutanoate <=> (S)-2-Aceto-2-hydroxybutanoate + CO2 (R08648, EC 2.2.1.6). Catalysed by acetolactate synthase I/II/III large subunit: ilvB, ilvG; acetolactate synthase I/III small subunit: ilvN.
7) (S)-2-Aceto-2-hydroxybutanoate <=> (R)-3-Hydroxy-3-methyl-2-oxopentanoate (R05069, EC 1.1.1.86). Catalysed by ketol-acid reductoisomerase: all2315.
8) (R)-3-Hydroxy-3-methyl-2-oxopentanoate <=> (R)-2,3-Dihydroxy-3-methylpentanoate. (R)-2,3-Dihydroxy-3-methylpentanoate + NADP+ <=> (R)-3-Hydroxy-3-methyl-2-oxopentanoate + NADPH + H+ (R05068, EC 1.1.1.86). Catalysed by ketol-acid reductoisomerase: all2315.
